# Nicotinate and nicotinamide metabolism - Mycobacterium tuberculosis variant microti
KEGG pathway mmic00760
Organism: Mycobacterium tuberculosis variant microti (Prokaryotes > Bacteria > Actinomycetota > Mycobacterium)
Derived from the reference map by orthology, which does not show that the pathway is active here.
Class: Metabolism > Metabolism of cofactors and vitamins

NAD biosynthesis, aspartate => quinolinate => NAD (module M00115, complete in this genome):
(1) L-Aspartate => Iminoaspartate. L-Aspartate + Oxygen <=> Iminoaspartate + Hydrogen peroxide (R00481, EC 1.4.3.16). Catalysed by L-aspartate oxidase: RN08_1768.
(2) Iminoaspartate => Quinolinate. Quinolinate + 2 H2O + Orthophosphate <=> Iminoaspartate + Glycerone phosphate (R04292, EC 2.5.1.72). Catalysed by quinolinate synthase: RN08_1767.
(3) Quinolinate => Nicotinate D-ribonucleotide. Nicotinate D-ribonucleotide + Diphosphate + CO2 <=> Quinolinate + 5-Phospho-alpha-D-ribose 1-diphosphate (R03348, EC 2.4.2.19). Catalysed by nicotinate-nucleotide pyrophosphorylase (carboxylating): RN08_1769.
(4) Nicotinate D-ribonucleotide <=> Deamino-NAD+. ATP + Nicotinate D-ribonucleotide <=> Diphosphate + Deamino-NAD+ (R03005, EC 2.7.7.1, 2.7.7.18). Catalysed by nicotinate-nucleotide adenylyltransferase: RN08_2684; HTH-type transcriptional regulator, transcriptional repressor of NAD biosynthesis genes: RN08_0242.
(5) Deamino-NAD+ => NAD+. ATP + Deamino-NAD+ + L-Glutamine + H2O <=> AMP + Diphosphate + NAD+ + L-Glutamate (R00257, EC 6.3.5.1). Catalysed by NAD+ synthase (glutamine-hydrolysing): RN08_2704.

Further reactions:
- Succinate semialdehyde => Succinate. Succinate semialdehyde + NAD+ + H2O <=> Succinate + NADH + H+ (R00713, EC 1.2.1.16). Catalysed by succinate-semialdehyde dehydrogenase / glutarate-semialdehyde dehydrogenase: RN08_0265, RN08_1922.
- Succinate semialdehyde => Succinate. Succinate semialdehyde + NADP+ + H2O <=> Succinate + NADPH + H+ (R00714, EC 1.2.1.16, 1.2.1.79). Catalysed by succinate-semialdehyde dehydrogenase / glutarate-semialdehyde dehydrogenase: RN08_0265, RN08_1922.
- Nicotinate D-ribonucleotide <=> Nicotinate. Nicotinate D-ribonucleotide + Diphosphate + ADP + Orthophosphate <=> Nicotinate + 5-Phospho-alpha-D-ribose 1-diphosphate + ATP + H2O + H+ (R01724, EC 6.3.4.21). Catalysed by nicotinate phosphoribosyltransferase: RN08_0644, RN08_1489.
- Nicotinate D-ribonucleoside <=> Nicotinate. Nicotinate D-ribonucleoside + Orthophosphate <=> Nicotinate + alpha-D-Ribose 1-phosphate + H+ (R02295, EC 2.4.2.1). Catalysed by purine-nucleoside phosphorylase: RN08_3648.
- Deamino-NAD+ => Nicotinate D-ribonucleotide. Deamino-NAD+ + H2O <=> AMP + Nicotinate D-ribonucleotide (R03004, EC 3.6.1.22, 3.6.1.9). Catalysed by NAD+ diphosphatase: RN08_3529; nucleoside triphosphate diphosphatase: RN08_1141.
- Nicotinamide => Nicotinate. Nicotinamide + H2O <=> Nicotinate + Ammonia (R01268, EC 3.5.1.19). Catalysed by nicotinamidase/pyrazinamidase: RN08_2263.
- NAD+ => Nicotinamide D-ribonucleotide. NAD+ + H2O <=> AMP + Nicotinamide D-ribonucleotide (R00103, EC 3.6.1.22, 3.6.1.9). Catalysed by NAD+ diphosphatase: RN08_3529; nucleoside triphosphate diphosphatase: RN08_1141.
- Nicotinamide D-ribonucleotide <=> NAD+. ATP + Nicotinamide D-ribonucleotide <=> Diphosphate + NAD+ (R00137, EC 2.7.7.1, 2.7.7.18). Catalysed by nicotinate-nucleotide adenylyltransferase: RN08_2684; HTH-type transcriptional regulator, transcriptional repressor of NAD biosynthesis genes: RN08_0242.
- NAD+ => NADP+. ATP + NAD+ <=> ADP + NADP+ (R00104, EC 2.7.1.23). Catalysed by NAD+ kinase: RN08_1878.
- NAD+ <=> NADP+. NADPH + NAD+ <=> NADP+ + NADH (R00112, EC 1.6.1.1). Catalysed by NAD(P) transhydrogenase: RN08_2998.
- NAD+ => Nicotinamide. NAD+ + Histone N6-acetyl-L-lysine + H2O <=> Nicotinamide + Histone-L-lysine + O-Acetyl-ADP-ribose + H+ (R10633, EC 2.3.1.286). Catalysed by NAD-dependent protein deacetylase/lipoamidase: RN08_1291.
- NAD+ => Nicotinamide. NAD+ + Protein N6-acetyl-L-lysine + H2O <=> Nicotinamide + Protein lysine + O-Acetyl-ADP-ribose + H+ (R10634, EC 2.3.1.286). Catalysed by NAD-dependent protein deacetylase/lipoamidase: RN08_1291.
- NAD+ <=> NADP+. NADPH + NAD+ + H+ <=> NADP+ + NADH + H+ (R13176, EC 7.1.1.1). Catalysed by proton-translocating NAD(P)+ transhydrogenase subunit alpha: RN08_0177, RN08_0178; proton-translocating NAD(P)+ transhydrogenase subunit beta: RN08_0179.
- Nicotinamide-beta-riboside <=> Nicotinamide. Nicotinamide-beta-riboside + Orthophosphate <=> Nicotinamide + alpha-D-Ribose 1-phosphate (R02294, EC 2.4.2.1). Catalysed by purine-nucleoside phosphorylase: RN08_3648.
- Nicotinamide-beta-riboside => Nicotinamide D-ribonucleotide. ATP + Nicotinamide-beta-riboside <=> ADP + Nicotinamide D-ribonucleotide (R02324, EC 2.7.1.22). Catalysed by HTH-type transcriptional regulator, transcriptional repressor of NAD biosynthesis genes: RN08_0242.

Compounds on the reference map, across all species:
NAD+; NADP+; Pyruvate; Succinate; L-Aspartate; Glycerone phosphate; Fumarate; Nicotinamide; Propanoate; Succinate semialdehyde; Nicotinate; 4-Aminobutanoate; Nicotinamide D-ribonucleotide; Nicotine; Deamino-NAD+; 2,3-Dimethylmaleate; 6-Hydroxynicotinate; (S)-6-Hydroxynicotine; 2,5-Dihydroxypyridine; Nicotinate D-ribonucleotide; 6-Hydroxypseudooxynicotine; Maleic acid; Maleamate; Methylitaconate; 1-Methylnicotinamide; 2-Methyleneglutarate; (R)-6-Hydroxynicotine; 2,6-Dihydroxypyridine; Nicotinamide-beta-riboside; 2,3,6-Trihydroxypyridine; (2R,3S)-2,3-Dimethylmalate; Quinolinate; 6-Oxo-1,4,5,6-tetrahydronicotinate; Nicotinurate; Iminoaspartate; Nicotinate D-ribonucleoside; N1-Methyl-2-pyridone-5-carboxamide; N1-Methyl-4-pyridone-5-carboxamide; 1-Methylpyrrolinium; 2,6-Dihydroxynicotinate; 2,6-Dihydroxypseudooxynicotine; 4-Methylaminobutyrate; 2,6-Dihydroxy-N-methylmyosmine; Blue pigment; 2-Formylglutarate; (R)-Nicotine; (S)-2-(Hydroxymethyl)glutarate; N-Formylmaleamic acid; 4-Oxo-1-(3-pyridyl)-1-butanone; 3-Succinoylpyridine; 6-Hydroxy-3-succinoylpyridine; Pseudooxynicotine; 3,3'-Bipyridine-2,2',5,5',6,6'-hexol; 5-(N-Methyl-4,5-dihydro-1H-pyrrol-2-yl)pyridin-2-ol; N-Methylmyosmine

Modules complete in this genome:
- NAD biosynthesis, aspartate => quinolinate => NAD (M00115)

Related pathways:
- Citrate cycle (TCA cycle); Alanine, aspartate and glutamate metabolism; Tryptophan metabolism; Pyruvate metabolism; C5-Branched dibasic acid metabolism
